Pathway: Nitrotoluene degradation - Paraburkholderia phytofirmans OLGA172
KEGG pathway buz00633
Organism: Paraburkholderia phytofirmans OLGA172 (Prokaryotes > Bacteria > Betaproteobacteria > Paraburkholderia)
Projected from a reference pathway through KEGG orthologs, so not all of it need apply to this organism.
Class: Metabolism > Xenobiotics biodegradation and metabolism

Reactions
  Trinitrotoluene => 4-Hydroxylamino-2,6-dinitrotoluene. Trinitrotoluene + 2 NADPH + 2 H+ <=> 4-Hydroxylamino-2,6-dinitrotoluene + 2 NADP+ + H2O (R08014, EC 1.-.-.-). Catalysed by N-ethylmaleimide reductase: AYM40_26240, AYM40_26870, AYM40_28170, AYM40_27135, AYM40_29995, AYM40_30270, AYM40_30340, AYM40_08555, AYM40_08575, AYM40_33575, AYM40_30095.
  2,4-Diamino-6-nitrotoluene <=> 2,4-Diamino-6-hydroxylaminotoluene (R08034, EC 1.12.99.6). Catalysed by hydrogenase large subunit: AYM40_09505; hydrogenase small subunit: AYM40_09500.
  Trinitrotoluene => 4-Hydroxylamino-2,6-dinitrotoluene. Trinitrotoluene + 2 NADH + 2 H+ <=> 4-Hydroxylamino-2,6-dinitrotoluene + 2 NAD+ + H2O (R08017, EC 1.-.-.-). Catalysed by N-ethylmaleimide reductase: AYM40_26240, AYM40_26870, AYM40_28170, AYM40_27135, AYM40_29995, AYM40_30270, AYM40_30340, AYM40_08555, AYM40_08575, AYM40_33575, AYM40_30095.
  Trinitrotoluene => 2-Hydroxylamino-4,6-dinitrotoluene. Trinitrotoluene + 2 NADH + 2 H+ <=> 2-Hydroxylamino-4,6-dinitrotoluene + 2 NAD+ + H2O (R08042, EC 1.-.-.-). Catalysed by N-ethylmaleimide reductase: AYM40_26240, AYM40_26870, AYM40_28170, AYM40_27135, AYM40_29995, AYM40_30270, AYM40_30340, AYM40_08555, AYM40_08575, AYM40_33575, AYM40_30095.
  2,4-Dinitrotoluene => 4-Methyl-5-nitrocatechol. 2,4-Dinitrotoluene + NADH + Oxygen + H+ <=> 4-Methyl-5-nitrocatechol + NAD+ + Nitrite (R09233, EC 1.14.12.24). Catalysed by naphthalene 1,2-dioxygenase ferredoxin component: AYM40_33145; naphthalene 1,2-dioxygenase ferredoxin reductase component: AYM40_33160.
